Cardiolipin Biosynthesis CL(i-13:0/i-17:0/i-19:0/i-14:0) (SMP0058750, PW059676)

Organism: Homo sapiens
Category: Disease

Summary
Cardiolipin (CL) is an important component of the inner mitochondrial membrane where it constitutes about 20% of the total lipid composition. It is essential for the optimal function of numerous enzymes that are involved in mitochondrial energy metabolism. (Wikipedia) Cardiolipin biosynthesis occurs mainly in the mitochondria, but there also exists an alternative synthesis route for CDP-diacylglycerol that takes place in the endoplasmic reticulum. This second route may supplement this pathway. All membrane-localized enzymes are coloured dark green in the image. First, dihydroxyacetone phosphate (or glycerone phosphate) from glycolysis is used by the cytosolic enzyme glycerol-3-phosphate dehydrogenase [NAD(+)] to synthesize sn-glycerol 3-phosphate. Second, the mitochondrial outer membrane enzyme glycerol-3-phosphate acyltransferase esterifies an acyl-group to the sn-1 position of sn-glycerol 3-phosphate to form 1-acyl-sn-glycerol 3-phosphate (lysophosphatidic acid or LPA). Third, the enzyme 1-acyl-sn-glycerol-3-phosphate acyltransferase converts LPA into phosphatidic acid (PA or 1,2-diacyl-sn-glycerol 3-phosphate) by esterifying an acyl-group to the sn-2 position of the glycerol backbone. PA is then transferred to the inner mitochondrial membrane to continue cardiolipin synthesis. Fourth, magnesium-dependent phosphatidate cytidylyltransferase catalyzes the conversion of PA into CDP-diacylglycerol. Fifth, CDP-diacylglycerol--glycerol-3-phosphate 3-phosphatidyltransferase synthesizes phosphatidylglycerophosphate (PGP). Sixth, phosphatidylglycerophosphatase and protein-tyrosine phosphatase dephosphorylates PGP to form phosphatidylglycerol (PG). Last, cardiolipin synthase catalyzes the synthesis of cardiolipin by transferring a phosphatidyl group from a second CDP-diacylglycerol to PG. It requires a divalent metal cation cofactor. Newly synthesized cardiolipins undergo remodeling, a process carried out by the enzyme tafazzin. A mutated tafazzin gene disrupts this post-synthetic remodeling and causes Barth syndrome (BTHS), an X-linked human disease (PMID: 16973164). BTHS patients seem to lack acyl specificity and consequently, many potential cardiolipin species can exist (PMID: 16226238).

Steps
1. NADH + Dihydroxyacetone phosphate + Hydrogen Ion => NAD + Glycerol 3-phosphate; catalysed by Glycerol-3-phosphate dehydrogenase [NAD(+)], cytoplasmic (GPD1)
2. Isotridecanoyl-CoA + Glycerol 3-phosphate => Coenzyme A + LPA(i-13:0/0:0); catalysed by Glycerol-3-phosphate acyltransferase 1, mitochondrial (GPAM)
3. LPA(i-13:0/0:0) + Isoheptadecanoyl-CoA => Coenzyme A + PA(i-13:0/i-17:0); catalysed by 1-acyl-sn-glycerol-3-phosphate acyltransferase epsilon (AGPAT5)
4. Cytidine triphosphate + PA(i-13:0/i-17:0) => CDP-DG(i-13:0/i-17:0) + Pyrophosphate; catalysed by Phosphatidate cytidylyltransferase 2 (CDS2); EC 2.7.7.41
5. CDP-DG(i-13:0/i-17:0) + Glycerol 3-phosphate => Cytidine monophosphate + PGP(i-13:0/i-17:0); catalysed by CDP-diacylglycerol--glycerol-3-phosphate 3-phosphatidyltransferase, mitochondrial (PGS1); EC 2.7.8.5
6. Water + PGP(i-13:0/i-17:0) => PG(i-13:0/i-17:0) + Phosphate; catalysed by Phosphatidylglycerophosphatase and protein-tyrosine phosphatase 1 (PTPMT1)
7. CDP-DG(i-19:0/i-14:0) + PG(i-13:0/i-17:0) => Cytidine monophosphate + CL(i-13:0/i-17:0/i-19:0/i-14:0); catalysed by Cardiolipin synthase (CRLS1)

Linked pathways
Glycolysis via Dihydroxyacetone phosphate

Proteins
Phosphatidate cytidylyltransferase 2 (CDS2, O95674); Cardiolipin synthase (CRLS1, Q9UJA2); CDP-diacylglycerol--glycerol-3-phosphate 3-phosphatidyltransferase, mitochondrial (PGS1, Q32NB8); Glycerol-3-phosphate acyltransferase 1, mitochondrial (GPAM, Q9HCL2); Glycerol-3-phosphate dehydrogenase [NAD(+)], cytoplasmic (GPD1, P21695); Phosphatidylglycerophosphatase and protein-tyrosine phosphatase 1 (PTPMT1, Q8WUK0); 1-acyl-sn-glycerol-3-phosphate acyltransferase epsilon (AGPAT5, Q9NUQ2)

Metabolites
CDP-DG(i-13:0/i-17:0); CDP-DG(i-19:0/i-14:0); CL(i-13:0/i-17:0/i-19:0/i-14:0); Coenzyme A; Cytidine monophosphate; Cytidine triphosphate; Dihydroxyacetone phosphate; Glycerol 3-phosphate; Hydrogen Ion; Isoheptadecanoyl-CoA; Isotridecanoyl-CoA; LPA(i-13:0/0:0); NAD; NADH; PA(i-13:0/i-17:0); PG(i-13:0/i-17:0); PGP(i-13:0/i-17:0); Phosphate; Pyrophosphate; Water

References
PMID 16678169, PMID 21173190, PMID 22409430, PMID 18238778, PMID 16460752, PMID 24549054, PMID 7772607, PMID 14702039, PMID 17974005